# Acarbose and validamycin biosynthesis - Lysobacter antibioticus 76
KEGG pathway lab00525
Organism: Lysobacter antibioticus 76 (Prokaryotes > Bacteria > other Gammaproteobacteria > Lysobacter)
Projected from a reference pathway through KEGG orthologs, so not all of it need apply to this organism.
Class: Metabolism > Biosynthesis of other secondary metabolites

Reactions
* D-Glucose 1-phosphate => dTDP-glucose. dTTP + D-Glucose 1-phosphate <=> Diphosphate + dTDP-glucose (R02328, EC 2.7.7.24). Catalysed by glucose-1-phosphate thymidylyltransferase: rfbA (LA76x_1679).
* dTDP-glucose => dTDP-4-oxo-6-deoxy-D-glucose. dTDP-glucose <=> dTDP-4-oxo-6-deoxy-D-glucose + H2O (R06513, EC 4.2.1.46). Catalysed by dTDP-glucose 4,6-dehydratase: rfbB (LA76x_1678).
